L-lysine biosynthesis I in an organism that the file does not name
Subsystem of halo_metacycmodel_60 (Halo-GEM), a genome-scale metabolic model of an organism that the file does not name. It holds 8 reactions and 9 genes.

reaction | equation | compartment | EC | gene rule | PMID
4-hydroxy-tetrahydrodipicolinate synthase | L-aspartate 4-semialdehyde + pyruvate -> (2S,4S)-4-hydroxy-2,3,4,5-tetrahydrodipicolinate + H+ + H2O | system | 4.3.3.7 | g1167 | 20503968
4-hydroxy-tetrahydrodipicolinate reductase | (2S,4S)-4-hydroxy-2,3,4,5-tetrahydrodipicolinate + NADH-P-OR-NOP + H+ -> (S)-2,3,4,5-tetrahydrodipicolinate + NAD(P)+ + H2O | system | 1.17.1.8 | g2277 | 4378965
aspartate kinase;aspartokinase | ATP + L-aspartate -> ADP + L-aspartyl-4-phosphate | system | 2.7.2.4 | g2700 | -
aspartate semialdehyde dehydrogenase;aspartate-beta-semialdehyde dehydrogenase;aspartate-semialdehyde dehydrogenase | L-aspartate 4-semialdehyde + NADP+ + phosphate <-> L-aspartyl-4-phosphate + NADPH + H+ | system | 1.2.1.11 | g3632 | -
N-succinyldiaminopimelate-aminotransferase;N-succinyldiaminopimelate aminotransferase | 2-oxoglutarate + N-succinyl-L,L-2,6-diaminopimelate <-> L-glutamate + N-succinyl-2-amino-6-ketopimelate | system | 2.6.1.17 | g0040 or g2456 | -
succinyl-diaminopimelate desuccinylase;N-succinyl-L,L-diaminopimelate desuccinylase | N-succinyl-L,L-2,6-diaminopimelate + H2O -> L,L-diaminopimelate + succinate | system | 3.5.1.18 | g2453 | -
diaminopimelate epimerase | L,L-diaminopimelate <-> meso-diaminopimelate | system | 5.1.1.7 | g1806 | -
diaminopimelate decarboxylase | meso-diaminopimelate + H+ -> CO2 + L-lysine | system | 4.1.1.20 | g1807 | -

Genes: g1167, g1806, g1807, g2277, g2700, g3632, g0040, g2456, g2453